One subsystem of 2508949.3 (emmamglass/ProbioticsAndWomensHealth), a genome-scale metabolic model of Candidatus Borkfalkia ceftriaxoniphila: 5 reactions and 15 genes.
The model file names no subsystems; reactions are grouped by the subsystem or pathway that their identifiers have in BiGG, VMH, KEGG or MetaCyc, so a group may be only a fragment of its pathway.
Gene identifiers with a prefix, such as caj:CIG1485E_0811, appear to be sequence matches in KEGG and can belong to other species.

reaction | equation | compartment | EC | gene rule | PMID
Hydrogen selenide:NADP+ oxidoreductase | Selenite + 3 NADPH + 4 H+ <-> Selenide + 3 H2O + 3 NADP | cytosol | 1.8.1.-, 1.8.1.9 | caj:CIG1485E_0811 or msal:DSM43276_02439 or cle:Clole_0265 or cpy:Cphy_1503 | -
methaneselenol:NADP+ oxidoreductase | Methylselenic acid + 2 NADPH + 3 H+ <-> Methaneselenol + 2 H2O + 2 NADP | cytosol | 1.8.1.9 | caj:CIG1485E_0811 or msal:DSM43276_02439 or cle:Clole_0265 or cpy:Cphy_1503 | -
Selenomethionine methanethiol-lyase (deaminating) | Selenomethionine + H2O <-> Methaneselenol + NH3 + 2-Oxobutyrate | cytosol | 4.4.1.1, 4.4.1.11 | bex:A11Q_1882 | -
ATP:selenate adenylyltransferase | Selenate + ATP <-> PPi + Adenylylselenate | cytosol | 2.7.7.4 | rop:ROP_09870 or xau:Xaut_1400 or rpd:RPD_1153 or nio:NITINOP_1277 or cad:Curi_c25190 | -
5-methyltetrahydropteroyltri-L-glutamate:L-selenohomocysteine Se-methyltransferase | 5-Methyltetrahydropteroyltri-L-glutamate + Selenohomocysteine <-> Tetrahydropteroyltri-L-glutamate + Selenomethionine | cytosol | 2.1.1.13, 2.1.1.14 | ate:Athe_2582 or eel:EUBELI_01383 or ral:Rumal_3726 or daa:AKL17_2636 or rob:CK5_13380 | -

Genes: caj:CIG1485E_0811, msal:DSM43276_02439, cle:Clole_0265, cpy:Cphy_1503, rop:ROP_09870, xau:Xaut_1400, rpd:RPD_1153, nio:NITINOP_1277, cad:Curi_c25190, ate:Athe_2582, eel:EUBELI_01383, ral:Rumal_3726, daa:AKL17_2636, rob:CK5_13380, bex:A11Q_1882

Subsystem: Selenocompound metabolism